Valine, leucine, and isoleucine metabolism in Streptococcus mutans TCI 92
Subsystem of AGORA2 Streptococcus mutans TCI 92, a genome-scale metabolic model of Streptococcus mutans TCI 92, version 2.01. It holds 25 reactions and 22 genes.

- (R)-2,3-Dihydroxy-3-methylpentanoate + NADP+ <=> (R)-3-Hydroxy-3-methyl-2-oxopentanoate + H+ + NADPH in the cytosol. (R)-2,3-Dihydroxy-3-methylpentanoate:NADP+ oxidoreductase (EC 1.1.1.86), encoded by (ilvC [WP_002262760.1] or K5K_RS0101000) or (K5K_RS0101000 or ilvC [WP_002262760.1]). MetaNetX MNXR83171.
- (S)-2-Aceto-2-hydroxybutanoate <=> (R)-3-Hydroxy-3-methyl-2-oxopentanoate in the cytosol. (S)-2-Aceto-2-hydroxybutanoate isomerase (EC 1.1.1.86, 5.4.99.3), encoded by (ilvC [WP_002262760.1] or K5K_RS0101000) or (ilvC [WP_002262760.1] or K5K_RS0101000). MetaNetX MNXR76597.
- 2 isobutyryl-CoA(4-) + O2 => 2 2-Methylprop-2-enoyl-CoA + 2 H2O in the cytosol. acyl-CoA dehydrogenase (Isobutiryl-CoA) (EC 1.3.8.1), encoded by K5K_RS0104300. MetaNetX MNXR428.
- (R)-2,3-Dihydroxy-3-methylbutanoate => 3-methyl-2-oxobutanoate + H2O in the cytosol. dihydroxy-acid dehydratase (2,3-dihydroxy-3-methylbutanoate) (EC 4.2.1.9), encoded by WP_002265627.1 or K5K_RS0109645. MetaNetX MNXR68691.
- 3-Carboxy-3-hydroxy-4-methylpentanoate + CoA + H+ <=> 3-methyl-2-oxobutanoate + Acetyl-CoA + H2O in the cytosol. 3-methyl-2-oxobutanoate synthase (EC 2.3.3.13, 4.1.3.12), encoded by K5K_RS0106260 or WP_019322910.1. MetaNetX MNXR3135.
- 2-Oxoglutarate + L-valine <=> 3-methyl-2-oxobutanoate + L-glutamate in the cytosol. Valine Transaminase (EC 2.6.1.42, 2.6.1.6), encoded by K5K_RS0105450. KEGG R01214; MetaNetX MNXR96230.
- 2-Oxoglutarate + L-isoleucine <=> 3-methyl-2-oxopentanoate + L-glutamate in the cytosol. Isoleucine Transaminase (EC 2.6.1.42), encoded by K5K_RS0105450. Rhea 24804; KEGG R02199; MetaNetX MNXR96228.
- 3-methyl-2-oxopentanoate + CoA + NAD+ => 2-methylbutanoyl-CoA(4-) + CO2 + NADH in the cytosol. 2-oxoisovalerate dehydrogenase (acylating; 3-methyl-2-oxopentanoate) (EC 1.2.1.25), no gene assigned. MetaNetX MNXR79602.
- 2 2-methylbutanoyl-CoA(4-) + O2 => 2 2-methylcrotonoyl-CoA(4-) + 2 H2O in the cytosol. (S)-2-methylbutanoyl-CoA:oxygen 2,3-oxidoreductase (EC 1.3.8.1), encoded by K5K_RS0104300. MetaNetX MNXR79601.
- 2-Oxoglutarate + L-leucine <=> 4-methyl-2-oxopentanoate + L-glutamate in the cytosol. Leucine Transaminase (EC 2.6.1.42, 2.6.1.6, 2.6.1.67), encoded by K5K_RS0105450. Rhea 18324; KEGG R01090; MetaNetX MNXR96229.
- 4-methyl-2-oxopentanoate + CoA + NAD+ <=> CO2 + Isovaleryl-CoA + NADH in the cytosol. 2-oxoisovalerate dehydrogenase (acylating; 4-methyl-2-oxopentaoate) (EC 1.2.1.25), no gene assigned. MetaNetX MNXR3955.
- (R)-2,3-Dihydroxy-3-methylpentanoate => 3-methyl-2-oxopentanoate + H2O in the cytosol. Dihydroxy-acid dehydratase (2,3-dihydroxy-3-methylpentanoate) (EC 4.2.1.9), encoded by WP_002265627.1 or K5K_RS0109645. MetaNetX MNXR79704.
- D-erythro-3-Methylmalate + NAD+ => 2-Oxobutanoate + CO2 + NADH in the cytosol. (2R,3S)-3-methylmalate:NAD+ oxidoreductase, encoded by K5K_RS0106255 or WP_002262707.1.
- 2-Oxobutanoate + Hydroxy ethyl Thiamin diphosphate <=> (S)-2-Aceto-2-hydroxybutanoate + Thiamine diphosphate in the cytosol. (S)-2-Aceto-2-hydroxybutanoate pyruvate-lyase (carboxylating) (EC 2.2.1.6), encoded by ((K5K_RS0100995 or ilvN [WP_002262761.1]) and K5K_RS0100990) or (WP_002263092.1 or WP_019322873.1). MetaNetX MNXR79679.
- H+ + Pyruvate + Thiamine diphosphate => CO2 + Hydroxy ethyl Thiamin diphosphate in the cytosol. pyruvatethiamin diphosphate acetaldehydetransferase (EC 2.2.1.6), encoded by ((K5K_RS0100995 or ilvN [WP_002262761.1]) and K5K_RS0100990) or K5K_RS0106540 or (K5K_RS0106410 and K5K_RS0106405) or (WP_019322873.1 or WP_002263092.1). MetaNetX MNXR73600.
- (S)-2-Acetolactate + Thiamine diphosphate <=> Hydroxy ethyl Thiamin diphosphate + Pyruvate in the cytosol. 2-Acetolactate pyruvate-lyase (carboxylating) (EC 2.2.1.6), encoded by (K5K_RS0100990 and (ilvN [WP_002262761.1] or K5K_RS0100995)) or K5K_RS0106540 or (WP_019322873.1 or WP_002263092.1). MetaNetX MNXR70454.
- H+ + 2 Pyruvate => (S)-2-Acetolactate + CO2 in the cytosol. acetolactate synthase (EC 2.2.1.6), encoded by WP_019322873.1 or WP_002263092.1. MetaNetX MNXR68259.
- (S)-2-Acetolactate <=> 2-Oxo-3-hydroxyisovalerate in the cytosol. (S)-2-Acetolactate isomerase (EC 5.4.99.3, 1.1.1.86), encoded by K5K_RS0101000 or ilvC [WP_002262760.1]. MetaNetX MNXR74397.
- (R)-2,3-Dihydroxy-3-methylbutanoate + NADP+ <=> 2-Oxo-3-hydroxyisovalerate + H+ + NADPH in the cytosol. ketol-acid reductoisomerase (2,3-dihydroxy-3-methylbutanoate) (EC 1.1.1.86), encoded by (K5K_RS0101000 or ilvC [WP_002262760.1]) or (K5K_RS0101000 or ilvC [WP_002262760.1]). MetaNetX MNXR74267.
- (R)-2,3-Dihydroxy-3-methylbutanoate + NADP+ <=> (S)-2-Acetolactate + H+ + NADPH in the cytosol. ketol-acid reductoisomerase (2,3-dihydroxy-3-methylbutanoate) (EC 1.1.1.86), encoded by (K5K_RS0101000 or ilvC [WP_002262760.1]) or (K5K_RS0101000 or ilvC [WP_002262760.1]). MetaNetX MNXR69294.
- S-Acetyldihydrolipoamide + Thiamine diphosphate => Hydroxy ethyl Thiamin diphosphate + lipoamide in the cytosol. Lipoamide synthase (EC 1.2.4.1), encoded by K5K_RS0106405 and K5K_RS0106410. MetaNetX MNXR79609.
- 3-Carboxy-2-hydroxy-4-methylpentanoate + NAD+ <=> 3-Carboxy-4-methyl-2-oxopentanoate + H+ + NADH in the cytosol. 3-isopropylmalate dehydrogenase (EC 1.1.1.85), encoded by (WP_002262707.1 or K5K_RS0106255) or (K5K_RS0106255 or WP_002262707.1). MetaNetX MNXR3132.
- 3-Carboxy-4-methyl-2-oxopentanoate + H+ => 4-methyl-2-oxopentanoate + CO2 in the cytosol. 2-Oxo-4-methyl-3-carboxypentanoate decarboxylation (EC 1.1.1.85), encoded by K5K_RS0106255 or WP_002262707.1. MetaNetX MNXR3962.
- 3-Carboxy-2-hydroxy-4-methylpentanoate <=> 2-Isopropylmaleate + H2O in the cytosol. 3-isopropylmalate dehydratase (EC 4.2.1.33), encoded by (WP_002280975.1 or K5K_RS0106245) or (K5K_RS0106250 or WP_002266519.1) or ((WP_002266519.1 or K5K_RS0106250) and (WP_002280975.1 or K5K_RS0106245)). MetaNetX MNXR3134.
- 2-Isopropylmaleate + H2O <=> 3-Carboxy-3-hydroxy-4-methylpentanoate in the cytosol. 2-isopropylmalate hydratase (EC 4.2.1.33), encoded by (K5K_RS0106245 or WP_002280975.1) or (K5K_RS0106250 or WP_002266519.1) or ((WP_002280975.1 or K5K_RS0106245) and (WP_002266519.1 or K5K_RS0106250)). MetaNetX MNXR3133.